2-Oxocarboxylic acid metabolism - Helianthus annuus (common sunflower)
KEGG pathway han01210
Organism: Helianthus annuus (common sunflower) (Eukaryotes > Plants > Eudicots > Daisy family)
Genes are placed on KEGG's reference pathway by orthology. The organism may not use every step.
Class: Pathway map

2-Oxocarboxylic acids, also called 2-oxo acids and alpha-keto acids, are the most elementary set of metabolites that includes pyruvate (2-oxopropanoate), 2-oxobutanoate, oxaloacetate (2-oxosuccinate) and 2-oxoglutarate. This diagram illustrates the architecture of chain extension and modification reaction modules for 2-oxocarboxylic acids. The chain extension module RM001 is a tricarboxylic pathway where acetyl-CoA derived carbon is used to extend the chain length by one. The chain modification modules RM002 (including RM032) and RM033, together with a reductive amination step (RC00006 or RC00036), generate basic and branched-chain amino acids, respectively. The modification module RM030 is used in the biosynthesis of glucosinolates, a class of plant secondary metabolites, for conversion to oxime followed by addition of thio-glucose moiety. Furthermore, the chain extension from 2-oxoadipate to 2-oxosuberate is followed by coenzyme B biosynthesis in methonogenic archaea.

Valine/isoleucine biosynthesis, pyruvate => valine / 2-oxobutanoate => isoleucine (module M00019, complete in this genome):
Step 1: Pyruvate => (S)-2-Acetolactate. (S)-2-Acetolactate + CO2 <=> 2 Pyruvate (R00226, EC 2.2.1.6). Catalysed by acetolactate synthase I/II/III large subunit: 110879910, 110879918, 110911321; acetolactate synthase I/III small subunit: 110872393.
Step 2: (S)-2-Acetolactate <=> 3-Hydroxy-3-methyl-2-oxobutanoic acid (R05071, EC 1.1.1.86). Catalysed by ketol-acid reductoisomerase: 110864886, 110918538, 110926456.
Step 3: 3-Hydroxy-3-methyl-2-oxobutanoic acid => (R)-2,3-Dihydroxy-3-methylbutanoate. (R)-2,3-Dihydroxy-3-methylbutanoate + NADP+ <=> 3-Hydroxy-3-methyl-2-oxobutanoic acid + NADPH + H+ (R04440, EC 1.1.1.86). Catalysed by ketol-acid reductoisomerase: 110864886, 110918538, 110926456.
- Alternative to steps 2-3: (S)-2-Acetolactate => (R)-2,3-Dihydroxy-3-methylbutanoate. (R)-2,3-Dihydroxy-3-methylbutanoate + NADP+ <=> (S)-2-Acetolactate + NADPH + H+ (R04439, EC 1.1.1.86). Catalysed by ketol-acid reductoisomerase: 110864886, 110918538, 110926456.
Step 4: (R)-2,3-Dihydroxy-3-methylbutanoate => 3-Methyl-2-oxobutanoic acid. (R)-2,3-Dihydroxy-3-methylbutanoate <=> 3-Methyl-2-oxobutanoic acid + H2O (R04441, EC 4.2.1.9). Catalysed by dihydroxy-acid dehydratase: 110906814, 110908540, 110927370.
Step 5: 3-Methyl-2-oxobutanoic acid <=> L-Valine. L-Valine + 2-Oxoglutarate <=> 3-Methyl-2-oxobutanoic acid + L-Glutamate (R01214, EC 2.6.1.42). Catalysed by branched-chain amino acid aminotransferase: 110867982, 110873035, 110873037, 110897576, 110897603.
Step 6: New starting compound: 2-Oxobutanoate => (S)-2-Aceto-2-hydroxybutanoate. Pyruvate + 2-Oxobutanoate <=> (S)-2-Aceto-2-hydroxybutanoate + CO2 (R08648, EC 2.2.1.6). Catalysed by acetolactate synthase I/II/III large subunit: 110879910, 110879918, 110911321; acetolactate synthase I/III small subunit: 110872393.
Step 7: (S)-2-Aceto-2-hydroxybutanoate <=> (R)-3-Hydroxy-3-methyl-2-oxopentanoate (R05069, EC 1.1.1.86). Catalysed by ketol-acid reductoisomerase: 110864886, 110918538, 110926456.
Step 8: (R)-3-Hydroxy-3-methyl-2-oxopentanoate => (R)-2,3-Dihydroxy-3-methylpentanoate. (R)-2,3-Dihydroxy-3-methylpentanoate + NADP+ <=> (R)-3-Hydroxy-3-methyl-2-oxopentanoate + NADPH + H+ (R05068, EC 1.1.1.86). Catalysed by ketol-acid reductoisomerase: 110864886, 110918538, 110926456.
Step 9: (R)-2,3-Dihydroxy-3-methylpentanoate => (S)-3-Methyl-2-oxopentanoic acid. (R)-2,3-Dihydroxy-3-methylpentanoate <=> (S)-3-Methyl-2-oxopentanoic acid + H2O (R05070, EC 4.2.1.9). Catalysed by dihydroxy-acid dehydratase: 110906814, 110908540, 110927370.
Step 10: (S)-3-Methyl-2-oxopentanoic acid <=> L-Isoleucine. L-Isoleucine + 2-Oxoglutarate <=> (S)-3-Methyl-2-oxopentanoic acid + L-Glutamate (R02199, EC 2.6.1.42). Catalysed by branched-chain amino acid aminotransferase: 110867982, 110873035, 110873037, 110897576, 110897603.

Citrate cycle, first carbon oxidation, oxaloacetate => 2-oxoglutarate (module M00010, complete in this genome):
Step 1: Oxaloacetate + Acetyl-CoA => Citrate. Citrate + CoA <=> Acetyl-CoA + H2O + Oxaloacetate (R00351, EC 2.3.3.1). Catalysed by citrate synthase: 110873975, 110894739, 110920450.
Step 2: Citrate => Isocitrate. Citrate <=> cis-Aconitate + H2O (R01325, EC 4.2.1.3). Catalysed by aconitate hydratase: 110929171, 110929686, 110938184, 110938185. Then: Isocitrate <=> cis-Aconitate + H2O (R01900, EC 4.2.1.3). Catalysed by aconitate hydratase: 110929171, 110929686, 110938184, 110938185. Alternatively: Citrate <=> Isocitrate (R01324, EC 4.2.1.3). Catalysed by aconitate hydratase: 110929171, 110929686, 110938184, 110938185.
Step 3: Isocitrate => 2-Oxoglutarate. Isocitrate + NADP+ <=> Oxalosuccinate + NADPH + H+ (R01899, EC 1.1.1.42). Catalysed by isocitrate dehydrogenase: 110867916, 110878314, 110915602. Then: Oxalosuccinate <=> 2-Oxoglutarate + CO2 (R00268, EC 1.1.1.42). Catalysed by isocitrate dehydrogenase: 110867916, 110878314, 110915602. Alternatively: Isocitrate + NADP+ <=> 2-Oxoglutarate + CO2 + NADPH + H+ (R00267, EC 1.1.1.42). Catalysed by isocitrate dehydrogenase: 110867916, 110878314, 110915602. Alternatively: Isocitrate + NAD+ <=> 2-Oxoglutarate + CO2 + NADH + H+ (R00709, EC 1.1.1.41). Catalysed by isocitrate dehydrogenase (NAD+): 110868063, 110881909, 110888353, 110891265, 110904842, 110909078.

Ornithine biosynthesis, glutamate => ornithine (module M00028, complete in this genome):
Step 1: L-Glutamate => N-Acetyl-L-glutamate. Acetyl-CoA + L-Glutamate <=> CoA + N-Acetyl-L-glutamate (R00259, EC 2.3.1.1). Catalysed by glutamate N-acetyltransferase / amino-acid N-acetyltransferase: 110904390; amino-acid N-acetyltransferase: 110909329.
Step 2: N-Acetyl-L-glutamate => N-Acetyl-L-glutamate 5-phosphate. ATP + N-Acetyl-L-glutamate <=> ADP + N-Acetyl-L-glutamate 5-phosphate (R02649, EC 2.7.2.8). Catalysed by acetylglutamate kinase: 110883784, 110898624.
Step 3: N-Acetyl-L-glutamate 5-phosphate => N-Acetyl-L-glutamate 5-semialdehyde. N-Acetyl-L-glutamate 5-semialdehyde + Orthophosphate + NADP+ <=> N-Acetyl-L-glutamate 5-phosphate + NADPH + H+ (R03443, EC 1.2.1.38). Catalysed by N-acetyl-gamma-glutamyl-phosphate reductase: 110886894, 110898502, 110914994.
Step 4: N-Acetyl-L-glutamate 5-semialdehyde => N-Acetylornithine. N-Acetylornithine + 2-Oxoglutarate <=> N-Acetyl-L-glutamate 5-semialdehyde + L-Glutamate (R02283, EC 2.6.1.11). Catalysed by acetylornithine aminotransferase: 110910516, 110928846.
Step 5: N-Acetylornithine => L-Ornithine. N-Acetylornithine + H2O <=> Acetate + L-Ornithine (R00669, EC 3.5.1.14, 3.5.1.16). Catalysed by acetylornithine deacetylase: 110865459, 110884296; aminoacylase: 110864297, 110917191. Alternatively: N-Acetylornithine + L-Glutamate <=> L-Ornithine + N-Acetyl-L-glutamate (R02282, EC 2.3.1.35). Catalysed by glutamate N-acetyltransferase / amino-acid N-acetyltransferase: 110904390.

Leucine biosynthesis, 2-oxoisovalerate => 2-oxoisocaproate (module M00432, complete in this genome):
Step 1: 3-Methyl-2-oxobutanoic acid + Acetyl-CoA => alpha-Isopropylmalate. alpha-Isopropylmalate + CoA <=> Acetyl-CoA + 3-Methyl-2-oxobutanoic acid + H2O (R01213, EC 2.3.3.13). Catalysed by 2-isopropylmalate synthase: 110875624, 110904430, 110905200, 110907927, 110907933.
Step 2: alpha-Isopropylmalate => (2R,3S)-3-Isopropylmalate. alpha-Isopropylmalate <=> 2-Isopropylmaleate + H2O (R03968, EC 4.2.1.33). Catalysed by 3-isopropylmalate/(R)-2-methylmalate dehydratase large subunit: 110878034, 110908497, 110908498; 3-isopropylmalate/(R)-2-methylmalate dehydratase small subunit: 110899696, 110930663. Then: (2R,3S)-3-Isopropylmalate <=> 2-Isopropylmaleate + H2O (R04001, EC 4.2.1.33). Catalysed by 3-isopropylmalate/(R)-2-methylmalate dehydratase large subunit: 110878034, 110908497, 110908498; 3-isopropylmalate/(R)-2-methylmalate dehydratase small subunit: 110899696, 110930663.
Step 3: (2R,3S)-3-Isopropylmalate => 4-Methyl-2-oxopentanoate. (2R,3S)-3-Isopropylmalate + NAD+ <=> (2S)-2-Isopropyl-3-oxosuccinate + NADH + H+ (R04426, EC 1.1.1.85). Catalysed by 3-isopropylmalate dehydrogenase: 110865665, 110915373. Then: 4-Methyl-2-oxopentanoate + CO2 <=> (2S)-2-Isopropyl-3-oxosuccinate (R01652). Non-enzymatic.

Isoleucine biosynthesis, pyruvate => 2-oxobutanoate (module M00535, partly present):
Step 1: Pyruvate => (R)-2-Methylmalate. Reaction R07399. No gene is listed for this step.
Step 2: (R)-2-Methylmalate => 2-Methylmaleate. (R)-2-Methylmalate <=> 2-Methylmaleate + H2O (R03896, EC 4.2.1.35). Catalysed by 3-isopropylmalate/(R)-2-methylmalate dehydratase large subunit: 110878034, 110908497, 110908498; 3-isopropylmalate/(R)-2-methylmalate dehydratase small subunit: 110899696, 110930663.
Step 3: 2-Methylmaleate => D-erythro-3-Methylmalate. 2-Methylmaleate + H2O <=> D-erythro-3-Methylmalate (R03898, EC 4.2.1.35). Catalysed by 3-isopropylmalate/(R)-2-methylmalate dehydratase large subunit: 110878034, 110908497, 110908498; 3-isopropylmalate/(R)-2-methylmalate dehydratase small subunit: 110899696, 110930663.
Step 4: D-erythro-3-Methylmalate => 2-Oxobutanoate. 2-Oxobutanoate + CO2 + NADH + H+ <=> D-erythro-3-Methylmalate + NAD+ (R00994, EC 1.1.1.85). Catalysed by 3-isopropylmalate dehydrogenase: 110865665, 110915373.

Further reactions:
- L-Aspartate => 4-Phospho-L-aspartate. ATP + L-Aspartate <=> ADP + 4-Phospho-L-aspartate (R00480, EC 2.7.2.4). Catalysed by aspartate kinase: 110868570, 110926416.
- 4-Phospho-L-aspartate => L-Aspartate 4-semialdehyde. L-Aspartate 4-semialdehyde + Orthophosphate + NADP+ <=> 4-Phospho-L-aspartate + NADPH + H+ (R02291, EC 1.2.1.11). Catalysed by aspartate-semialdehyde dehydrogenase: 110894530.
- 2-Oxoglutarate <=> L-Glutamate. L-Alanine + 2-Oxoglutarate <=> Pyruvate + L-Glutamate (R00258, EC 2.6.1.2). Catalysed by alanine transaminase: 110880305, 110886444, 110894161; glutamate--glyoxylate aminotransferase: 110871636.
- Links 2-Oxoglutarate + L-Phenylalanine and L-Glutamate + Phenylpyruvate. L-Phenylalanine + 2-Oxoglutarate <=> Phenylpyruvate + L-Glutamate (R00694, EC 2.6.1.1). Catalysed by aspartate aminotransferase, chloroplastic: 110898604, 110923256; aspartate aminotransferase, cytoplasmic: 110873794, 110893793; aspartate aminotransferase, mitochondrial: 110882526, 110921076.
- Links 2-Oxoglutarate + L-Tyrosine and L-Glutamate + 3-(4-Hydroxyphenyl)pyruvate. L-Tyrosine + 2-Oxoglutarate <=> 3-(4-Hydroxyphenyl)pyruvate + L-Glutamate (R00734, EC 2.6.1.1). Catalysed by aspartate aminotransferase, chloroplastic: 110898604, 110923256; aspartate aminotransferase, cytoplasmic: 110873794, 110893793; aspartate aminotransferase, mitochondrial: 110882526, 110921076.
- 2-Oxoglutarate => Succinyl-CoA. 2-Oxoglutarate + CoA + NAD+ <=> Succinyl-CoA + CO2 + NADH + H+ (R08549, EC 1.2.1.105). Catalysed by 2-oxoglutarate dehydrogenase E1 component: 110865622, 110877314, 110886710; dihydrolipoyl dehydrogenase: 110878054, 110885468, 110891536, 110897535, 110917185, 110941156; 2-oxoglutarate dehydrogenase E2 component (dihydrolipoamide succinyltransferase): 110899022, 110917848, 110929679.
- 2-Oxoadipate => Glutaryl-CoA. 2-Oxoadipate + CoA + NAD+ <=> Glutaryl-CoA + CO2 + NADH + H+ (R01933, EC 1.2.1.-). Catalysed by dihydrolipoyl dehydrogenase: 110878054, 110885468, 110891536, 110897535, 110917185, 110941156; 2-oxoglutarate dehydrogenase E2 component (dihydrolipoamide succinyltransferase): 110899022, 110917848, 110929679.
- Pyruvate => Acetyl-CoA. Pyruvate + CoA + NAD+ <=> Acetyl-CoA + CO2 + NADH + H+ (R00209, EC 1.2.1.104). Catalysed by pyruvate dehydrogenase E1 component subunit alpha: 110900378, 110911342, 110937508; pyruvate dehydrogenase E1 component subunit beta: 110871809, 110894330, 110918400, 110920987, 110937035; dihydrolipoyl dehydrogenase: 110878054, 110885468, 110891536, 110897535, 110917185, 110941156; pyruvate dehydrogenase E2 component (dihydrolipoyllysine-residue acetyltransferase): 110886468, 110927293, 110936465, 110941101.
- 3-Methyl-2-oxobutanoic acid => 2-Methylpropanoyl-CoA. 3-Methyl-2-oxobutanoic acid + CoA + NAD+ <=> 2-Methylpropanoyl-CoA + CO2 + NADH + H+ (R01210, EC 1.2.1.25). Catalysed by 2-oxoisovalerate dehydrogenase E1 component subunit alpha: 110873513, 110875210, 110875220, 110942173, 110942174; 2-oxoisovalerate dehydrogenase E1 component subunit beta: 110908658; dihydrolipoyl dehydrogenase: 110878054, 110885468, 110891536, 110897535, 110917185, 110941156; 2-oxoisovalerate dehydrogenase E2 component (dihydrolipoyl transacylase): 110925672, 110930725, 110944810.
- 2-Oxobutanoate <=> (S)-2-Aminobutanoate. (S)-2-Aminobutanoate + 2-Oxoglutarate <=> 2-Oxobutanoate + L-Glutamate (R10991, EC 2.6.1.42). Catalysed by branched-chain amino acid aminotransferase: 110867982, 110873035, 110873037, 110897576, 110897603.
- 2-Oxobutanoate <=> (S)-2-Aminobutanoate. L-Alanine + 2-Oxobutanoate <=> Pyruvate + (S)-2-Aminobutanoate (R10992, EC 2.6.1.44). Catalysed by alanine-glyoxylate transaminase / (R)-3-amino-2-methylpropionate-pyruvate transaminase: 110884572, 110903697, 110910958, 110918713.
- (S)-3-Methyl-2-oxopentanoic acid => (S)-2-Methylbutanoyl-CoA. (S)-3-Methyl-2-oxopentanoic acid + CoA + NAD+ <=> (S)-2-Methylbutanoyl-CoA + CO2 + NADH + H+ (R03171, EC 1.2.1.25). Catalysed by 2-oxoisovalerate dehydrogenase E1 component subunit alpha: 110873513, 110875210, 110875220, 110942173, 110942174; 2-oxoisovalerate dehydrogenase E1 component subunit beta: 110908658; dihydrolipoyl dehydrogenase: 110878054, 110885468, 110891536, 110897535, 110917185, 110941156; 2-oxoisovalerate dehydrogenase E2 component (dihydrolipoyl transacylase): 110925672, 110930725, 110944810.
- Oxaloacetate <=> L-Aspartate. L-Aspartate + 2-Oxoglutarate <=> Oxaloacetate + L-Glutamate (R00355, EC 2.6.1.1). Catalysed by aspartate aminotransferase, chloroplastic: 110898604, 110923256; aspartate aminotransferase, cytoplasmic: 110873794, 110893793; aspartate aminotransferase, mitochondrial: 110882526, 110921076.
- alpha-Isopropylmalate => (2R,3S)-3-Isopropylmalate. (2R,3S)-3-Isopropylmalate <=> alpha-Isopropylmalate (R10170, EC 4.2.1.33). Catalysed by 3-isopropylmalate/(R)-2-methylmalate dehydratase large subunit: 110878034, 110908497, 110908498; 3-isopropylmalate/(R)-2-methylmalate dehydratase small subunit: 110899696, 110930663.
- (2R,3S)-3-Isopropylmalate => 4-Methyl-2-oxopentanoate. (2R,3S)-3-Isopropylmalate + NAD+ <=> 4-Methyl-2-oxopentanoate + CO2 + NADH + H+ (R10052, EC 1.1.1.85). Catalysed by 3-isopropylmalate dehydrogenase: 110865665, 110915373.
- 4-Methyl-2-oxopentanoate <=> L-Leucine. L-Leucine + 2-Oxoglutarate <=> 4-Methyl-2-oxopentanoate + L-Glutamate (R01090, EC 2.6.1.42). Catalysed by branched-chain amino acid aminotransferase: 110867982, 110873035, 110873037, 110897576, 110897603.
- 4-Methyl-2-oxopentanoate => 3-Methylbutanoyl-CoA. 4-Methyl-2-oxopentanoate + CoA + NAD+ <=> 3-Methylbutanoyl-CoA + CO2 + NADH + H+ (R01651, EC 1.2.1.25). Catalysed by 2-oxoisovalerate dehydrogenase E1 component subunit alpha: 110873513, 110875210, 110875220, 110942173, 110942174; 2-oxoisovalerate dehydrogenase E1 component subunit beta: 110908658; dihydrolipoyl dehydrogenase: 110878054, 110885468, 110891536, 110897535, 110917185, 110941156; 2-oxoisovalerate dehydrogenase E2 component (dihydrolipoyl transacylase): 110925672, 110930725, 110944810.
- L-Alanine <=> Pyruvate. L-Alanine + Glyoxylate <=> Pyruvate + Glycine (R00369, EC 2.6.1.44). Catalysed by alanine-glyoxylate transaminase / (R)-3-amino-2-methylpropionate-pyruvate transaminase: 110884572, 110903697, 110910958, 110918713; alanine-glyoxylate transaminase / serine-glyoxylate transaminase / serine-pyruvate transaminase: 110895839; glutamate--glyoxylate aminotransferase: 110871636.
- Indolylmethylthiohydroximate => Indolylmethyl-desulfoglucosinolate. Indolylmethylthiohydroximate + UDP-glucose <=> Indolylmethyl-desulfoglucosinolate + UDP (R08164, EC 2.4.1.195). Catalysed by N-hydroxythioamide S-beta-glucosyltransferase: 110911389, 110911390.
- 2-(2'-Methylthio)ethylmalic acid <=> 3-(2'-Methylthio)ethylmalic acid (R08620, EC 4.2.1.170). Catalysed by 3-isopropylmalate/(R)-2-methylmalate dehydratase large subunit: 110878034, 110908497, 110908498.
- Links 2-Oxo-5-methylthiopentanoic acid and Homomethionine. 2-Oxo-5-methylthiopentanoic acid + L-Amino acid <=> Homomethionine + 2-Oxo acid (R08622, EC 2.6.1.-). Catalysed by branched-chain amino acid aminotransferase: 110867982, 110873035, 110873037, 110897576, 110897603.
- 4-Methylthiobutylthiohydroximate => 3-Methylthiopropyl-desulfoglucosinolate. 4-Methylthiobutylthiohydroximate + UDP-glucose <=> 3-Methylthiopropyl-desulfoglucosinolate + UDP (R08668, EC 2.4.1.195). Catalysed by N-hydroxythioamide S-beta-glucosyltransferase: 110911389, 110911390.
- 2-(3'-Methylthio)propylmalic acid <=> 3-(3'-Methylthio)propylmalic acid (R08624, EC 4.2.1.170). Catalysed by 3-isopropylmalate/(R)-2-methylmalate dehydratase large subunit: 110878034, 110908497, 110908498.
- Links 2-Oxo-6-methylthiohexanoic acid and Dihomomethionine. 2-Oxo-6-methylthiohexanoic acid + L-Amino acid <=> Dihomomethionine + 2-Oxo acid (R08626, EC 2.6.1.-). Catalysed by branched-chain amino acid aminotransferase: 110867982, 110873035, 110873037, 110897576, 110897603.
- 2-(4'-Methylthio)butylmalic acid <=> 3-(4'-Methylthio)butylmalic acid (R08628, EC 4.2.1.170). Catalysed by 3-isopropylmalate/(R)-2-methylmalate dehydratase large subunit: 110878034, 110908497, 110908498.
- 2-(5'-Methylthio)pentylmalic acid <=> 3-(5'-Methylthio)pentylmalic acid (R08634, EC 4.2.1.170). Catalysed by 3-isopropylmalate/(R)-2-methylmalate dehydratase large subunit: 110878034, 110908497, 110908498.
- 2-(6'-Methylthio)hexylmalic acid <=> 3-(6'-Methylthio)hexylmalic acid (R08641, EC 4.2.1.170). Catalysed by 3-isopropylmalate/(R)-2-methylmalate dehydratase large subunit: 110878034, 110908497, 110908498.
- 2-(7'-Methylthio)heptylmalic acid <=> 3-(7'-Methylthio)heptylmalic acid (R08645, EC 4.2.1.170). Catalysed by 3-isopropylmalate/(R)-2-methylmalate dehydratase large subunit: 110878034, 110908497, 110908498.
- Phenylacetothiohydroximate => Benzyl-desulfoglucosinolate. UDP-glucose + Phenylacetothiohydroximate <=> UDP + Desulfoglucotropeolin (R03213, EC 2.4.1.195). Catalysed by N-hydroxythioamide S-beta-glucosyltransferase: 110911389, 110911390.

Modules complete in this genome:
- Valine/isoleucine biosynthesis, pyruvate => valine / 2-oxobutanoate => isoleucine (M00019)
- Ornithine biosynthesis, glutamate => ornithine (M00028)
- Citrate cycle, first carbon oxidation, oxaloacetate => 2-oxoglutarate (M00010)
- Citrate cycle, second carbon oxidation, 2-oxoglutarate => oxaloacetate (M00011)
- Leucine biosynthesis, 2-oxoisovalerate => 2-oxoisocaproate (M00432)
- Pyruvate oxidation, pyruvate => acetyl-CoA (M00307)

Related pathways:
- Citrate cycle (TCA cycle); Arginine biosynthesis; Alanine, aspartate and glutamate metabolism; Glycine, serine and threonine metabolism; Cysteine and methionine metabolism; Valine, leucine and isoleucine biosynthesis; Lysine biosynthesis; Lysine degradation; Pyruvate metabolism; Propanoate metabolism; Glucosinolate biosynthesis
